# Cardiolipin Biosynthesis CL(10:0/12:0/i-18:0/18:2(9Z,11Z)) (SMP0176902, PW178594)

Organism: Homo sapiens
Category: Metabolic

## Summary
Cardiolipin (CL) is an important component of the inner mitochondrial membrane where it constitutes about 20% of the total lipid composition. It is essential for the optimal function of numerous enzymes that are involved in mitochondrial energy metabolism (Wikipedia). Cardiolipin biosynthesis occurs mainly in the mitochondria, but there also exists an alternative synthesis route for CDP-diacylglycerol that takes place in the endoplasmic reticulum. This second route may supplement this pathway. All membrane-localized enzymes are coloured dark green in the image. First, dihydroxyacetone phosphate (or glycerone phosphate) from glycolysis is used by the cytosolic enzyme glycerol-3-phosphate dehydrogenase [NAD(+)] to synthesize sn-glycerol 3-phosphate. Second, the mitochondrial outer membrane enzyme glycerol-3-phosphate acyltransferase esterifies an acyl-group to the sn-1 position of sn-glycerol 3-phosphate to form 1-acyl-sn-glycerol 3-phosphate (lysophosphatidic acid or LPA). Third, the enzyme 1-acyl-sn-glycerol-3-phosphate acyltransferase converts LPA into phosphatidic acid (PA or 1,2-diacyl-sn-glycerol 3-phosphate) by esterifying an acyl-group to the sn-2 position of the glycerol backbone. PA is then transferred to the inner mitochondrial membrane to continue cardiolipin synthesis. Fourth, magnesium-dependent phosphatidate cytidylyltransferase catalyzes the conversion of PA into CDP-diacylglycerol. Fifth, CDP-diacylglycerol--glycerol-3-phosphate 3-phosphatidyltransferase synthesizes phosphatidylglycerophosphate (PGP). Sixth, phosphatidylglycerophosphatase and protein-tyrosine phosphatase dephosphorylates PGP to form phosphatidylglycerol (PG). Last, cardiolipin synthase catalyzes the synthesis of cardiolipin by transferring a phosphatidyl group from a second CDP-diacylglycerol to PG. It requires a divalent metal cation cofactor.

## Reactions among these elements
1. Dihydroxyacetone phosphate + NADH => Glycerol 3-phosphate + NAD; catalyst: Glycerol-3-phosphate dehydrogenase [NAD(+)], cytoplasmic (GPD1)
2. Decanoyl-CoA + Glycerol 3-phosphate => Coenzyme A + LysoPA(10:0/0:0); catalyst: Glycerol-3-phosphate acyltransferase (GPAM), glycerol-3-phosphate acyltransferase
3. LysoPA(10:0/0:0) + Lauroyl-CoA => Coenzyme A + PA(10:0/12:0); catalyst: 1-Acyl-sn-glycerol-3-phosphate acyltransferase epsilon

## Proteins
Glycerol-3-phosphate dehydrogenase [NAD(+)], cytoplasmic (GPD1, P21695); 1-Acyl-sn-glycerol-3-phosphate acyltransferase epsilon (AGPAT5, Q9NUQ2); Phosphatidate cytidylyltransferase 2 (CDS2, O95674); CDP-diacylglycerol--glycerol-3-phosphate 3-phosphatidyltransferase, mitochondrial (PGS1, Q32NB8); Phosphatidylglycerophosphatase and protein-tyrosine phosphatase 1 (PTPMT1, Q8WUK0); Cardiolipin synthase (CRLS1, Q9UJA2); Glycerol-3-phosphate acyltransferase

## Genes in the diagram
GPAM

## Metabolites
CDP-DG(10:0/12:0); CDP-DG(i-18:0/18:2(9Z,11Z)); Coenzyme A; Cytidine monophosphate; Cytidine triphosphate; Decanoyl-CoA; Dihydroxyacetone phosphate; Glycerol 3-phosphate; Hydrogen Ion; Lauroyl-CoA; LysoPA(10:0/0:0); NAD; NADH; PA(10:0/12:0); PG(16:0/16:0); PGP(10:0/12:0); Phosphate; Pyrophosphate; Water

## References
PMID 16678169, PMID 21173190, PMID 22409430, PMID 18238778, PMID 16460752, PMID 24549054, PMID 7772607, PMID 14702039, PMID 17974005